Folate Metabolism in an organism or community that the file does not name
Subsystem of GCF_964249895.1 (pascalaldo/bigg_models_data), a genome-scale metabolic model of an organism or community that the file does not name. It holds 6 reactions and 5 genes.
The model file names no subsystems; reactions are grouped by the subsystem or pathway that their identifiers have in BiGG, VMH, KEGG or MetaCyc, so a group may be only a fragment of its pathway.

1. Folate reductase (FOLR2), EC 1.5.1.3
   Folate + NADPH + H+ => 7,8-Dihydrofolate + NADP+  (cytosol)
   Genes: CLOINNGCF_964249895_00625

2. Formate-tetrahydrofolate ligase (FTHFLi), EC 6.3.4.3
   ATP + Formate + 5,6,7,8-Tetrahydrofolate => 10-Formyltetrahydrofolate + ADP + Phosphate  (cytosol)
   Genes: CLOINNGCF_964249895_02870 or CLOINNGCF_964249895_05560

3. Methenyltetrahydrofolate cyclohydrolase (MTHFC), EC 1.5.1.15, 3.5.4.9
   H2O + 5,10-Methenyltetrahydrofolate <=> 10-Formyltetrahydrofolate + H+  (cytosol)
   Genes: CLOINNGCF_964249895_02870 or CLOINNGCF_964249895_05560

4. Glycolaldehyde dehydrogenase (GCALDD), EC 1.2.1.21
   Glycolaldehyde + H2O + NAD+ => Glycolate + 2 H+ + NADH  (cytosol)
   Genes: CLOINNGCF_964249895_13975

5. Methylenetetrahydrofolate dehydrogenase (NADP) (MTHFD), EC 1.5.1.5
   5,10-Methylenetetrahydrofolate + NADP+ <=> 5,10-Methenyltetrahydrofolate + NADPH  (cytosol)
   Genes: CLOINNGCF_964249895_02870

6. 5 10 methylenetetrahydrofolatereductase  NADPH (MTHFR3), EC 1.5.1.20
   2 H+ + 5,10-Methylenetetrahydrofolate + NADPH => 5-Methyltetrahydrofolate + NADP+  (cytosol)
   Genes: CLOINNGCF_964249895_16400

Genes: CLOINNGCF_964249895_00625, CLOINNGCF_964249895_02870, CLOINNGCF_964249895_05560, CLOINNGCF_964249895_13975, CLOINNGCF_964249895_16400